KBase model GCF_001444445.1, a genome-scale metabolic model of Hoylesella enoeca: subsystems with one or two reactions
The model file names no subsystems; reactions are grouped by the subsystem or pathway that their identifiers have in BiGG, VMH, KEGG or MetaCyc, so a group may be only a fragment of its pathway.

S-adenosyl-L-methionine cycle I
- S-Ribosylhomocysteine -> Homocysteine + 4-5-dihydroxy-2-3-pentanedione in the cytosol. S-ribosylhomocysteine lyase (EC 4.4.1.21), encoded by AS203_RS09245.

Methane metabolism
- ATP + D-fructose-6-phosphate <-> ADP + H+ + D-fructose-1,6-bisphosphate in the cytosol. ATP:D-fructose-6-phosphate 1-phosphotransferase (EC 2.7.1.11), encoded by AS203_RS05050.
- D-fructose-1,6-bisphosphate <-> Glycerone-phosphate + Glyceraldehyde3-phosphate in the cytosol. D-fructose-1,6-bisphosphate D-glyceraldehyde-3-phosphate-lyase (glycerone-phosphate-forming) (EC 4.1.2.13), encoded by AS203_RS01630 or AS203_RS00030.

superpathway of (Kdo)2-lipid A biosynthesis
- D-Arabinose5-phosphate <-> D-Ribulose5-phosphate in the cytosol. D-arabinose-5-phosphate aldose-ketose-isomerase (EC 5.3.1.13), encoded by AS203_RS09795.

Taurine and hypotaurine metabolism
- ATP + Acetate <-> ADP + Acetylphosphate in the cytosol. ATP:acetate phosphotransferase (EC 2.7.2.1, 2.7.2.15), encoded by AS203_RS00190.
- Phosphate + Acetyl-CoA <-> CoA + Acetylphosphate in the cytosol. acetyl-CoA:phosphate acetyltransferase (EC 2.3.1.8), encoded by AS203_RS00185.

Transport, Vacuolar
- H2O [cytosol] -> H2O [extracellular space]. H2Ot5, no gene assigned.
- L-Lysine [cytosol] + H+ [extracellular space] <-> L-Lysine [extracellular space] + H+ [cytosol]. L-lysine transport out via proton antiport reversible, encoded by AS203_RS03725.

Purine and Pyrimidine Biosynthesis
- S-Dihydroorotate + Menaquinone 8 -> Orotate + Menaquinol 8 in the cytosol. dihydroorotic acid (menaquinone-8) (EC 1.3.3.1), encoded by AS203_RS07655 and AS203_RS07660.

Carbon fixation in photosynthetic organisms
- Sedoheptulose 1,7-bisphosphate <-> Glycerone-phosphate + D-Erythrose4-phosphate in the cytosol. Sedoheptulose 1,7-bisphosphate D-glyceraldehyde-3-phosphate-lyase (EC 4.1.2.-, 4.1.2.13), encoded by AS203_RS01630 or AS203_RS00030.
- D-fructose-6-phosphate + Glyceraldehyde3-phosphate <-> D-Xylulose5-phosphate + D-Erythrose4-phosphate in the cytosol. D-Fructose 6-phosphate:D-glyceraldehyde-3-phosphate glycolaldehyde transferase (EC 2.2.1.1), encoded by AS203_RS09175.

Peptidoglycan Metabolism
- ATP + NH3 + Undecaprenyl-diphospho-N-acetylmuramoyl-(N-acetylglucosamine)-L-alanyl-D-glutamyl-L-lysyl-D-alanyl-D-alanine -> ADP + Phosphate + H+ + Undecaprenyl-diphospho-N-acetylmuramoyl-(N-acetylglucosamine)-L-alanyl-D-glutaminyl-L-lysyl-D-alanyl-D-alanine in the cytosol. Undecaprenyl-diphospho-N-acetylmuramoyl-(N-acetylglucosamine)- (EC 6.3.1.2), encoded by AS203_RS02015.

Transport, periplasmatic
- H+ [extracellular space] + Uridine [extracellular space] <-> H+ [cytosol] + Uridine [cytosol]. Uridine permease, encoded by AS203_RS08040.

Lipoic acid metabolism
- ATP + Lipoate <-> PPi + Lipoyl-AMP in the cytosol. ATP:lipoate adenylyltransferase (EC 2.7.7.63), encoded by AS203_RS07190.

superoxide radicals degradation
- 2 H+ + 2 O2- -> O2 + H2O2 in the cytosol. Superoxide:superoxide oxidoreductase (EC 1.15.1.1), encoded by AS203_RS11700.

superpathway of chorismate metabolism
- H2O + GTP -> Formate + H+ + 7,8-Dihydroneopterin 3'-triphosphate in the cytosol. GTP 7,8-8,9-dihydrolase (EC 3.5.4.16), encoded by AS203_RS01990.
- 1-4-Dihydroxy-2-naphthoate + Farnesylfarnesylgeraniol -> CO2 + PPi + 2-Demethylmenaquinol 8 in the cytosol. 1,4-dihydroxy-2-naphthoate octaprenyltransferase (EC 2.5.1.74), no gene assigned.

choline-O-sulfate degradation
- H2O + Choline sulfate -> Sulfate + H+ + Choline in the cytosol. Choline sulfate sulfohydrolase (EC 3.1.6.6), encoded by AS203_RS11755.

Lysine degradation
- 2-Oxo-6-aminocaproate -> H2O + H+ + delta1-Piperideine-2-carboxylate in the cytosol. 6-Amino-2-oxohexanoate cyclation, no gene assigned.

Citric Acid Cycle
- Fumarate + Menaquinol 8 <-> Succinate + Menaquinone 8 in the cytosol. fumarate reductase (EC 1.3.99.1), encoded by AS203_RS11965 or (AS203_RS11970 and AS203_RS11965).
- Fumarate + 2-Demethylmenaquinol 8 <-> Succinate + 2-Demethylmenaquinone 8 in the cytosol. fumarate reductase (EC 1.3.99.1), encoded by AS203_RS11965 or (AS203_RS11970 and AS203_RS11965).

Oxidoreduction of electron transfer metabolites
- NADH [cytosol] + 4.5 H+ [cytosol] + Ubiquinone-8 [cytosol] <-> NAD [cytosol] + 3.5 H+ [extracellular space] + Ubiquinol-8 [cytosol]. NADH dehydrogenase (ubiquinone-8 & 3.5 protons) (EC 1.6.5.3), encoded by AS203_RS02315 and AS203_RS02305 and AS203_RS02330 and AS203_RS02320 and AS203_RS02300 and AS203_RS02295 and AS203_RS02310 and AS203_RS02335 and AS203_RS02325 and AS203_RS02340.

rubber biosynthesis
- Isopentenyldiphosphate + Farnesyldiphosphate -> PPi + H+ + trans,trans,cis-Geranylgeranyl diphosphate in the cytosol. Farnesyl diphosphate:Isopentenyl diphosphate farnesyl cistransferase (EC 2.5.1.-), encoded by AS203_RS11855 and AS203_RS00280.

Glutathione metabolism
- H2O + Cys-Gly <-> Glycine + L-Cysteine in the cytosol. L-cysteinylglycine dipeptidase (EC 3.4.11.1, 3.4.11.2, 3.4.11.23), encoded by (AS203_RS01170 and AS203_RS02465) or AS203_RS10320 or (AS203_RS04270 and AS203_RS08615).
- L-Glutamate + Cys-Gly -> H2O + GSH in the cytosol. glutathione gamma-glutamylaminopeptidase (EC 2.3.2.2, 3.4.19.13), no gene assigned.

ATP biosynthesis
- ADP [cytosol] + Phosphate [cytosol] + 4 H+ [extracellular space] <-> H2O [cytosol] + ATP [cytosol] + 3 H+ [cytosol]. F(1)-ATPase (EC 3.6.3.14, 7.1.2.2), encoded by AS203_RS05055 and AS203_RS05060 and AS203_RS05085 and AS203_RS05095 and AS203_RS05090.

D-Alanine metabolism
- L-Alanine <-> D-Alanine in the cytosol. alanine racemase (EC 5.1.1.1), encoded by AS203_RS09835.
- ATP + 2 D-Alanine -> ADP + Phosphate + H+ + Ala-Ala in the cytosol. D-AlanineD-Alanine ligase (ADP-forming) (EC 6.3.2.4), no gene assigned.

Butanoate metabolism
- ATP + CoA + Acetoacetate -> PPi + AMP + H+ + Acetoacetyl-CoA in the cytosol. Acetoacetate:CoA ligase (AMP-forming) (EC 6.2.1.16), encoded by AS203_RS12125 and AS203_RS04745 and AS203_RS01565 and AS203_RS04750.

aerobic respiration I (cytochrome c)
- NADH + H+ + Ubiquinone-8 -> NAD + Ubiquinol-8 in the cytosol. dihydronicotinamide adenine dinucleotide-coenzyme Q reductase (EC 1.6.5.2, 1.6.5.3, 1.6.5.9), encoded by AS203_RS10080.
- Succinate + Ubiquinone-8 <-> Fumarate + Ubiquinol-8 in the cytosol. fumarate reductase complex (i.e. FRD, involved in anaerobic respiration, repressed in aerobic respiration) (EC 1.3.5.1, 1.3.99.1), encoded by AS203_RS11965 or (AS203_RS11970 and AS203_RS11965).

enterobacterial common antigen biosynthesis
- UDP-N-acetylglucosamine + Undecaprenylphosphate <-> UMP + Undecaprenyl diphospho N-acetyl-glucosamine in the cytosol. UDP-N-acetyl-D-glucosamine:undecaprenyl-phosphate N-acetyl-D-glucosamine phosphotransferase (EC 2.7.8.33), encoded by AS203_RS01470.

Transport, extracellular
- Phosphate [extracellular space] + 3 Na+ [extracellular space] <-> Phosphate [cytosol] + 3 Na+ [cytosol]. phosphate transport in/out via three Na+ symporter (EC 2.A.58.-.-), encoded by AS203_RS00340.
- Ca2+ [extracellular space] + H+ [cytosol] -> Ca2+ [cytosol] + H+ [extracellular space]. calcium transport in/out via proton antiporter (EC 2.A.19.-.-), no gene assigned.

beta-Alanine metabolism
- L-Aspartate + H+ -> CO2 + beta-Alanine in the cytosol. L-aspartate 1-carboxy-lyase (beta-alanine-forming) (EC 4.1.1.11, 4.1.1.15), encoded by AS203_RS05180.
- ATP + beta-Alanine + Pantoate -> PPi + AMP + 2 H+ + PAN in the cytosol. (R)-Pantoate:beta-alanine ligase (AMP-forming) (EC 6.3.2.1), encoded by AS203_RS05175.

long-chain fatty acid activation
- ATP + CoA + ocdca -> PPi + AMP + H+ + strcoa in the cytosol. acyl-coenzyme A ligase (EC 6.2.1.3), encoded by AS203_RS12125 and AS203_RS04745 and AS203_RS04750 and AS203_RS01565.
- ATP + CoA + Myristic acid -> PPi + AMP + H+ + Myristoyl-CoA in the cytosol. acyl-coenzyme A ligase (EC 6.2.1.3), encoded by AS203_RS12125 and AS203_RS04745 and AS203_RS04750 and AS203_RS01565.

Central Metabolism
- CO2 + H+ + Succinyl-CoA + Reducedferredoxin <-> CoA + 2-Oxoglutarate + Oxidizedferredoxin in the cytosol. 2-oxoglutarate synthase (rev) (EC 1.2.7.3), encoded by (AS203_RS09540 and AS203_RS00305) or AS203_RS09550 or (AS203_RS00300 and AS203_RS09545) or AS203_RS09535.

Carbon fixation pathways in prokaryotes
- Fumarate + FADH2 -> FAD + Succinate + H+ in the cytosol. Succinate:(acceptor) oxidoreductase (EC 1.3.99.1), encoded by AS203_RS11970 and AS203_RS11965.

Channel-type facilitator
- H+ [extracellular space] + K+ [cytosol] <-> H+ [cytosol] + K+ [extracellular space]. potassium transport out via proton antiport (EC 2.A.37.-.-), encoded by AS203_RS08925 or AS203_RS08920.

Nucleotide Metabolism
- AMP + Triphosphate <-> ADP + PPi in the cytosol. adenylate kinase (Inorganic triphosphate), encoded by AS203_RS08980.

Aminobenzoate degradation
- H2O + 4-Nitrophenyl phosphate -> Phosphate + PNP in the cytosol. 4-Nitrophenyl phosphate phosphohydrolase (EC 3.1.3.1, 3.1.3.2, 3.1.3.41), encoded by AS203_RS03290.

superpathway of histidine, purine, and pyrimidine biosynthesis
- S-Dihydroorotate + Ubiquinone-8 -> Orotate + Ubiquinol-8 in the cytosol. (S)-dihydroorotate:quinone oxidoreductase (EC 1.3.3.1, 1.3.5.2), encoded by AS203_RS07655 and AS203_RS07660.

Biotin metabolism
- L-Alanine + H+ + Pimeloyl-CoA -> CoA + CO2 + 8-Amino-7-oxononanoate in the cytosol. 6-Carboxyhexanoyl-CoA:L-alanine C-carboxyhexanoyltransferase (decarboxylating) (EC 2.3.1.47), encoded by AS203_RS08585.

sedoheptulose bisphosphate bypass
- ATP + Sedoheptulose7-phosphate <-> ADP + H+ + Sedoheptulose 1,7-bisphosphate in the cytosol. ATP:Sedoheptulose 7-phosphate 1-phosphotransferase (EC 2.7.1.11), encoded by AS203_RS05050.

Fatty acid activation
- ATP + CoA + octadecenoate <-> PPi + AMP + Octadecenoyl-CoA in the cytosol. fatty-acid--CoA ligase (octadecenoate), encoded by AS203_RS12125 and AS203_RS04745 and AS203_RS01565 and AS203_RS04750.

Phenylalanine metabolism
- 2-Oxoglutarate + L-Phenylalanine <-> L-Glutamate + Phenylpyruvate in the cytosol. L-Phenylalanine:2-oxoglutarate aminotransferase (EC 2.6.1.1, 2.6.1.5, 2.6.1.57), encoded by AS203_RS09735 or (AS203_RS02380 and AS203_RS10950).

Chloroalkane and chloroalkene degradation
- NADH + Formate + 2 H+ -> H2O + NAD + Formaldehyde in the cytosol. Formaldehyde:NAD+ oxidoreductase (EC 1.2.1.46), no gene assigned.

Caffeine metabolism
- H2O + NADP + Formaldehyde + XAN -> NADPH + O2 + H+ + 1-Methylxanthine in the cytosol. rxn07760 (EC 1.13.12.-), no gene assigned.
- H2O + NADP + Formaldehyde + 1-Methylxanthine -> NADPH + O2 + H+ + Theophylline in the cytosol. rxn07766 (EC 1.13.12.-), no gene assigned.

Fatty acid synthesis
- 7 H2O + 15 NADP + 9 CoA + 8 CO2 + octadecenoate -> 15 NADPH + Acetyl-CoA + 22 H+ + 8 Malonyl-CoA in the cytosol. b-ketoacyl synthetase (n-C18:1), no gene assigned.

Lipid A-core biosynthesis (E. coli K-12)
- 3 H+ + kdo2-lipid a + ADP-L-glycero-D-manno-heptose -> ADP + heptosyl-kdo2-lipidA in the cytosol. heptosyltransferase I (LPS core synthesis) (EC 2.4.-.-), no gene assigned.
- ADP-L-glycero-D-manno-heptose + heptosyl-kdo2-lipidA -> ADP + heptosyl-heptosyl-kdo2-lipidA in the cytosol. heptosyltransferase II (LPS core synthesis) (EC 2.-.-.-), no gene assigned.

Toluene degradation
- H2O + NADP + p-Hydroxybenzaldehyde -> NADPH + 2 H+ + 4-Hydroxybenzoate in the cytosol. 4-Hydroxybenzaldehyde:NADP+ oxidoreductase (EC 1.2.1.7), no gene assigned.

Valine, leucine, and isoleucine metabolism
- NAD + 2-Isopropylmalate -> NADH + CO2 + 4MOP in the cytosol. 3-isopropylmalate dehydrogenase, no gene assigned.
- NADH + H+ + Dimethylacryloyl-CoA -> NAD + Isovaleryl-CoA in the cytosol. acyl-CoA dehydrogenase (isovaleryl-CoA) (EC 1.3.99.10), no gene assigned.

L-lysine biosynthesis I
- Pyruvate + L-Aspartate4-semialdehyde -> 2 H2O + H+ + Dihydrodipicolinate in the cytosol. L-Aspartate-4-semialdehyde hydro-lyase (adding pyruvate and cyclizing) (EC 4.2.1.52), no gene assigned.

Teichoic acid biosynthesis
- Isopentenyldiphosphate + all-trans-Hexaprenyl diphosphate -> PPi + H+ + all-trans-Heptaprenyl diphosphate in the cytosol. trans-hexaprenyltranstransferase (EC 2.5.1.-, 2.5.1.30), no gene assigned.

Proline Metabolism
- NADPH + L-Glutamate + 2 H+ -> H2O + NADP + L-Glutamate5-semialdehyde in the cytosol. D1-pyrroline-5-carboxylate dehydrogenase, mitochondrial, no gene assigned.

Synthesis and degradation of ketone bodies
- H2O + Acetyl-CoA + Acetoacetyl-CoA -> CoA + H+ + HMG-CoA in the cytosol. acetyl-CoA:acetoacetyl-CoA C-acetyltransferase (thioester-hydrolysing, carboxymethyl-forming) (EC 2.3.3.10, 4.1.3.5), no gene assigned.

L-proline biosynthesis II (from arginine)
- CO2 + NH3 + Ornithine -> H2O + 2 H+ + Citrulline in the cytosol. L-Citrulline N5-carbamoyldihydrolase (EC 3.5.1.20), no gene assigned.

Sulfur metabolism
- Sulfate + 3 H+ + 2 Cytochrome c2+ -> H2O + Sulfite + 2 Cytochrome c3+ in the cytosol. Sulfite:ferricytochrome-c oxidoreductase (EC 1.8.2.1), no gene assigned.

superpathway of phospholipid biosynthesis I (bacteria)
- Glycerol-3-phosphate + strcoa -> CoA + 1-octadecanoyl-sn-glycerol 3-phosphate in the cytosol. acyl-CoA:sn-glycerol-3-phosphate 1-O-acyltransferase (EC 2.3.1.15), no gene assigned.

superpathway of branched chain amino acid biosynthesis
- NADPH + H+ + 2-Aceto-2-hydroxybutanoate -> NADP + 2,3-Dihydroxy-3-methylvalerate in the cytosol. ketol-acid reductoisomerase (2-Acetolactate) (EC 1.1.1.86), no gene assigned.

Fatty Acid Metabolism
- 2 H2O + NADP + Octadecenoyl-CoA -> NADPH + O2 + 2 H+ + strcoa in the cytosol. stearoyl-CoA desaturase (n-C18:0CoA -> n-C18:1CoA), no gene assigned.